One subsystem of Generic genome-scale metabolic model of Homo sapiens (QuantitativeBiology/ai-hackathon-humangem), a genome-scale metabolic model of Homo sapiens: 4018 reactions and 538 genes (part 4 of 22).

- glutamine [cytosol] + Na+ [extracellular] + threonine [extracellular] → glutamine [extracellular] + Na+ [cytosol] + threonine [cytosol]. transport of glutamine and threonine (cytosol to extracellular), encoded by SLC7A6 or SLC1A5. PMID 14770309, 14770310.
- glutamine [extracellular] + Na+ [extracellular] + valine [cytosol] → glutamine [cytosol] + Na+ [cytosol] + valine [extracellular]. transport of glutamine and valine (cytosol to extracellular), encoded by SLC7A6 or SLC7A5. PMID 14770309, 14770310.
- glutamine [cytosol] + isoleucine [extracellular] + Na+ [extracellular] → glutamine [extracellular] + isoleucine [cytosol] + Na+ [cytosol]. transport of glutamine and isoleucine (cytosol to extracellular), encoded by SLC7A6. PMID 14770309, 14770310.
- glutamine [extracellular] + Na+ [extracellular] + threonine [cytosol] → glutamine [cytosol] + Na+ [cytosol] + threonine [extracellular]. transport of glutamine and threonine (cytosol to extracellular), encoded by SLC7A6 or SLC1A5. PMID 14770309, 14770310.
- glutamine [cytosol] + lysine [extracellular] → glutamine [extracellular] + lysine [cytosol]. transport of glutamine and lysine (cytosol to extracellular), encoded by SLC7A9 and SLC7A6 and SLC3A1. PMID 14770309, 14770310.
- glutamine [extracellular] + homoserine [cytosol] + Na+ [extracellular] → glutamine [cytosol] + homoserine [extracellular] + Na+ [cytosol]. transport of glutamine and homoserine (cytosol to extracellular), encoded by SLC7A6. PMID 14770309, 14770310.
- glutamine [cytosol] + ornithine [extracellular] → glutamine [extracellular] + ornithine [cytosol]. transport of glutamine and ornithine (cytosol to extracellular), encoded by SLC7A9 and SLC7A6 and SLC3A1. PMID 14770309, 14770310.
- glutamine [extracellular] + isoleucine [cytosol] + Na+ [extracellular] → glutamine [cytosol] + isoleucine [extracellular] + Na+ [cytosol]. transport of glutamine and isoleucine (cytosol to extracellular), encoded by SLC7A6 or SLC7A5. PMID 14770309, 14770310.
- glutamine [cytosol] + histidine [extracellular] → glutamine [extracellular] + histidine [cytosol]. transport of glutamine and histidine (cytosol to extracellular), encoded by SLC7A9 and SLC7A6 and SLC3A1. PMID 14770309, 14770310.
- glutamine [extracellular] + lysine [cytosol] + Na+ [extracellular] → glutamine [cytosol] + lysine [extracellular] + Na+ [cytosol]. transport of glutamine and lysine (cytosol to extracellular), encoded by SLC7A6. PMID 14770309, 14770310.
- glutamine [extracellular] + H+ [cytosol] + Na+ [extracellular] ⇌ glutamine [cytosol] + H+ [extracellular] + Na+ [cytosol]. transport of glutamine (cytosol to extracellular), encoded by SLC38A5 or SLC38A3. PMID 12845534.
- D-alanine [cytosol] + glutamine [extracellular] ⇌ D-alanine [extracellular] + glutamine [cytosol]. transport of D-alanine and glutamine (cytosol to extracellular), encoded by SLC7A10 and SLC3A2.
- D-alanine [cytosol] + glycine [extracellular] ⇌ D-alanine [extracellular] + glycine [cytosol]. transport of D-alanine and glycine (cytosol to extracellular), encoded by SLC7A10 and SLC3A2.
- D-alanine [extracellular] + H+ [extracellular] → D-alanine [cytosol] + H+ [cytosol]. transport of D-alanine (cytosol to extracellular), encoded by SLC36A1.
- D-alanine [cytosol] → D-alanine [peroxisome]. transport of D-alanine (cytosol to peroxisome), encoded by SLC36A1.
- D-alanine [cytosol] + H+ [cytosol] ⇌ D-alanine [lysosome] + H+ [lysosome]. transport of D-alanine (cytosol to lysosome), encoded by SLC36A1.
- D-alanine [extracellular] → D-alanine [cytosol]. transport of D-alanine (cytosol to extracellular), encoded by SLC7A10 and SLC3A2.
- glycine [cytosol] + Na+ [extracellular] + serine [extracellular] → glycine [extracellular] + Na+ [cytosol] + serine [cytosol]. transport of glycine and serine (cytosol to extracellular), encoded by SLC7A6 or SLC7A5. PMID 14770309, 14770310.
- glycine [extracellular] + Na+ [extracellular] + serine [cytosol] → glycine [cytosol] + Na+ [cytosol] + serine [extracellular]. transport of glycine and serine (cytosol to extracellular), encoded by SLC7A6 or SLC7A5. PMID 14770309, 14770310.
- glycine [cytosol] + methionine [extracellular] + Na+ [extracellular] → glycine [extracellular] + methionine [cytosol] + Na+ [cytosol]. transport of glycine and methionine (cytosol to extracellular), encoded by SLC7A6 or SLC7A5. PMID 14770309, 14770310.
- glycine [extracellular] + methionine [cytosol] + Na+ [extracellular] → glycine [cytosol] + methionine [extracellular] + Na+ [cytosol]. transport of glycine and methionine (cytosol to extracellular), encoded by SLC7A6 or SLC7A5. PMID 14770309, 14770310.
- glycine [cytosol] + Na+ [extracellular] + tryptophan [extracellular] → glycine [extracellular] + Na+ [cytosol] + tryptophan [cytosol]. transport of glycine and tryptophan (cytosol to extracellular), encoded by SLC7A6 or SLC7A5. PMID 14770309, 14770310.
- glycine [extracellular] + Na+ [extracellular] + tryptophan [cytosol] → glycine [cytosol] + Na+ [cytosol] + tryptophan [extracellular]. transport of glycine and tryptophan (cytosol to extracellular), encoded by SLC7A6 or SLC7A5. PMID 14770309, 14770310.
- glycine [cytosol] + Na+ [extracellular] + phenylalanine [extracellular] → glycine [extracellular] + Na+ [cytosol] + phenylalanine [cytosol]. transport of glycine and phenylalanine (cytosol to extracellular), no gene assigned. PMID 14770309, 14770310.
- glycine [extracellular] + Na+ [extracellular] + phenylalanine [cytosol] → glycine [cytosol] + Na+ [cytosol] + phenylalanine [extracellular]. transport of glycine and phenylalanine (cytosol to extracellular), encoded by SLC7A6 or SLC7A5. PMID 14770309, 14770310.
- glycine [cytosol] + Na+ [extracellular] + tyrosine [extracellular] → glycine [extracellular] + Na+ [cytosol] + tyrosine [cytosol]. transport of glycine and tyrosine (cytosol to extracellular), no gene assigned. PMID 14770309, 14770310.
- glycine [extracellular] + Na+ [extracellular] + tyrosine [cytosol] → glycine [cytosol] + Na+ [cytosol] + tyrosine [extracellular]. transport of glycine and tyrosine (cytosol to extracellular), encoded by SLC7A5. PMID 14770309, 14770310.
- glycine [cytosol] + leucine [extracellular] + Na+ [extracellular] → glycine [extracellular] + leucine [cytosol] + Na+ [cytosol]. transport of glycine and leucine (cytosol to extracellular), encoded by SLC7A6. PMID 14770309, 14770310.
- glycine [extracellular] + leucine [cytosol] + Na+ [extracellular] → glycine [cytosol] + leucine [extracellular] + Na+ [cytosol]. transport of glycine and leucine (cytosol to extracellular), encoded by SLC7A6 or SLC7A5. PMID 14770309, 14770310.
- glycine [cytosol] + Na+ [extracellular] + proline [extracellular] → glycine [extracellular] + Na+ [cytosol] + proline [cytosol]. transport of glycine and proline (cytosol to extracellular), no gene assigned. PMID 14770309, 14770310.
- glycine [extracellular] + Na+ [extracellular] + proline [cytosol] → glycine [cytosol] + Na+ [cytosol] + proline [extracellular]. transport of glycine and proline (cytosol to extracellular), encoded by SLC7A6 or SLC7A5. PMID 14770309, 14770310.
- glycine [cytosol] + Na+ [extracellular] + valine [extracellular] → glycine [extracellular] + Na+ [cytosol] + valine [cytosol]. transport of glycine and valine (cytosol to extracellular), encoded by SLC7A6. PMID 14770309, 14770310.
- glycine [extracellular] + Na+ [extracellular] + valine [cytosol] → glycine [cytosol] + Na+ [cytosol] + valine [extracellular]. transport of glycine and valine (cytosol to extracellular), encoded by SLC7A6 or SLC7A5. PMID 14770309, 14770310.
- glycine [cytosol] + Na+ [extracellular] + threonine [extracellular] → glycine [extracellular] + Na+ [cytosol] + threonine [cytosol]. transport of glycine and threonine (cytosol to extracellular), encoded by SLC7A6. PMID 14770309, 14770310.
- glycine [extracellular] + Na+ [extracellular] + threonine [cytosol] → glycine [cytosol] + Na+ [cytosol] + threonine [extracellular]. transport of glycine and threonine (cytosol to extracellular), no gene assigned. PMID 14770309, 14770310.
- glycine [cytosol] + homoserine [extracellular] + Na+ [extracellular] → glycine [extracellular] + homoserine [cytosol] + Na+ [cytosol]. transport of glycine and homoserine (cytosol to extracellular), no gene assigned. PMID 14770309, 14770310.
- glycine [extracellular] + homoserine [cytosol] + Na+ [extracellular] → glycine [cytosol] + homoserine [extracellular] + Na+ [cytosol]. transport of glycine and homoserine (cytosol to extracellular), encoded by SLC7A5. PMID 14770309, 14770310.
- glycine [cytosol] + isoleucine [extracellular] + Na+ [extracellular] → glycine [extracellular] + isoleucine [cytosol] + Na+ [cytosol]. transport of glycine and isoleucine (cytosol to extracellular), encoded by SLC7A6. PMID 14770309, 14770310.
- glycine [extracellular] + isoleucine [cytosol] + Na+ [extracellular] → glycine [cytosol] + isoleucine [extracellular] + Na+ [cytosol]. transport of glycine and isoleucine (cytosol to extracellular), encoded by SLC7A6 or SLC7A5. PMID 14770309, 14770310.
- glycine [cytosol] + ornithine [extracellular] → glycine [extracellular] + ornithine [cytosol]. transport of glycine and ornithine (cytosol to extracellular), encoded by SLC7A9 and SLC7A6 and SLC3A1. PMID 14770309, 14770310.
- glycine [extracellular] + Na+ [extracellular] + ornithine [cytosol] → glycine [cytosol] + Na+ [cytosol] + ornithine [extracellular]. transport of glycine and ornithine (cytosol to extracellular), encoded by SLC7A6. PMID 14770309, 14770310.
- glycine [cytosol] + histidine [extracellular] → glycine [extracellular] + histidine [cytosol]. transport of glycine and histidine (cytosol to extracellular), encoded by SLC7A9 and SLC7A6 and SLC3A1. PMID 14770309, 14770310.
- glycine [extracellular] + histidine [cytosol] + Na+ [extracellular] → glycine [cytosol] + histidine [extracellular] + Na+ [cytosol]. transport of glycine and histidine (cytosol to extracellular), encoded by SLC7A6. PMID 14770309, 14770310.
- ATP [cytosol] + 3 glycine [cytosol] + H2O [cytosol] → ADP [cytosol] + 3 glycine [extracellular] + H+ [cytosol] + Pi [cytosol]. transport of glycine (cytosol to extracellular), encoded by SLC32A1.
- glycine [extracellular] + H+ [extracellular] → glycine [cytosol] + H+ [cytosol]. transport of glycine (cytosol to extracellular), encoded by SLC36A1 or SLC36A3 or SLC36A2. PMID 12748860.
- D-serine [cytosol] + glycine [extracellular] ⇌ D-serine [extracellular] + glycine [cytosol]. transport of D-serine and glycine (cytosol to extracellular), encoded by SLC7A10 and SLC3A2.
- D-serine [cytosol] + glutamine [extracellular] ⇌ D-serine [extracellular] + glutamine [cytosol]. transport of D-serine and glutamine (cytosol to extracellular), encoded by SLC7A10 and SLC3A2.
- D-serine [extracellular] → D-serine [cytosol]. transport of D-serine (cytosol to extracellular), encoded by SLC7A10 and SLC3A2.
- glycine [extracellular] + H+ [cytosol] + Na+ [extracellular] → glycine [cytosol] + H+ [extracellular] + Na+ [cytosol]. transport of glycine (cytosol to extracellular), encoded by SLC38A5.
- chloride [extracellular] + glycine [extracellular] + Na+ [extracellular] → chloride [cytosol] + glycine [cytosol] + Na+ [cytosol]. transport of chloride and glycine (cytosol to extracellular), encoded by SLC6A5 or SLC6A9.
- histidine [cytosol] + ornithine [extracellular] ⇌ histidine [extracellular] + ornithine [cytosol]. transport of histidine and ornithine (cytosol to extracellular), encoded by SLC7A6 or SLC7A5. PMID 14770309, 14770310.
- histidine [extracellular] + serine [cytosol] → histidine [cytosol] + serine [extracellular]. transport of histidine and serine (cytosol to extracellular), encoded by SLC7A9 and SLC7A6 and SLC3A1. PMID 14770309, 14770310.
- glutamine [extracellular] + histidine [cytosol] + Na+ [extracellular] → glutamine [cytosol] + histidine [extracellular] + Na+ [cytosol]. transport of glutamine and histidine (cytosol to extracellular), encoded by SLC7A6. PMID 14770309, 14770310.
- histidine [extracellular] + methionine [cytosol] → histidine [cytosol] + methionine [extracellular]. transport of histidine and methionine (cytosol to extracellular), encoded by SLC7A9 and SLC7A6 and SLC3A1. PMID 14770309, 14770310.
- histidine [cytosol] + Na+ [extracellular] + serine [extracellular] → histidine [extracellular] + Na+ [cytosol] + serine [cytosol]. transport of histidine and serine (cytosol to extracellular), encoded by SLC7A6. PMID 14770309, 14770310.
- histidine [extracellular] + tryptophan [cytosol] → histidine [cytosol] + tryptophan [extracellular]. transport of histidine and tryptophan (cytosol to extracellular), encoded by SLC7A9 and SLC7A6 and SLC3A1. PMID 14770309, 14770310.
- histidine [cytosol] + methionine [extracellular] + Na+ [extracellular] → histidine [extracellular] + methionine [cytosol] + Na+ [cytosol]. transport of histidine and methionine (cytosol to extracellular), encoded by SLC7A6. PMID 14770309, 14770310.
- histidine [extracellular] + phenylalanine [cytosol] → histidine [cytosol] + phenylalanine [extracellular]. transport of histidine and phenylalanine (cytosol to extracellular), encoded by SLC7A9 and SLC7A6 and SLC3A1. PMID 14770309, 14770310.
- histidine [cytosol] + Na+ [extracellular] + tryptophan [extracellular] → histidine [extracellular] + Na+ [cytosol] + tryptophan [cytosol]. transport of histidine and tryptophan (cytosol to extracellular), encoded by SLC7A6. PMID 14770309, 14770310.
- histidine [extracellular] + tyrosine [cytosol] → histidine [cytosol] + tyrosine [extracellular]. transport of histidine and tyrosine (cytosol to extracellular), encoded by SLC7A9 and SLC7A6 and SLC3A1. PMID 14770309, 14770310.
- histidine [cytosol] + Na+ [extracellular] + phenylalanine [extracellular] → histidine [extracellular] + Na+ [cytosol] + phenylalanine [cytosol]. transport of histidine and phenylalanine (cytosol to extracellular), encoded by SLC7A6. PMID 14770309, 14770310.
- histidine [extracellular] + leucine [cytosol] → histidine [cytosol] + leucine [extracellular]. transport of histidine and leucine (cytosol to extracellular), encoded by SLC7A9 and SLC7A6 and SLC3A1. PMID 14770309, 14770310.
- histidine [cytosol] + Na+ [extracellular] + tyrosine [extracellular] → histidine [extracellular] + Na+ [cytosol] + tyrosine [cytosol]. transport of histidine and tyrosine (cytosol to extracellular), encoded by SLC7A6. PMID 14770309, 14770310.
- histidine [extracellular] + proline [cytosol] → histidine [cytosol] + proline [extracellular]. transport of histidine and proline (cytosol to extracellular), encoded by SLC7A9 and SLC7A6 and SLC3A1. PMID 14770309, 14770310.
- cysteine [extracellular] + histidine [cytosol] + Na+ [extracellular] → cysteine [cytosol] + histidine [extracellular] + Na+ [cytosol]. transport of cysteine and histidine (cytosol to extracellular), encoded by SLC7A6. PMID 14770309, 14770310.
- asparagine [cytosol] + histidine [extracellular] → asparagine [extracellular] + histidine [cytosol]. transport of asparagine and histidine (cytosol to extracellular), encoded by SLC7A9 and SLC7A6 and SLC3A1. PMID 14770309, 14770310.
- histidine [cytosol] + leucine [extracellular] + Na+ [extracellular] → histidine [extracellular] + leucine [cytosol] + Na+ [cytosol]. transport of histidine and leucine (cytosol to extracellular), encoded by SLC7A6. PMID 14770309, 14770310.
- histidine [extracellular] + valine [cytosol] → histidine [cytosol] + valine [extracellular]. transport of histidine and valine (cytosol to extracellular), encoded by SLC7A9 and SLC7A6 and SLC3A1. PMID 14770309, 14770310.
- histidine [cytosol] + Na+ [extracellular] + proline [extracellular] → histidine [extracellular] + Na+ [cytosol] + proline [cytosol]. transport of histidine and proline (cytosol to extracellular), encoded by SLC7A6. PMID 14770309, 14770310.
- histidine [extracellular] + threonine [cytosol] → histidine [cytosol] + threonine [extracellular]. transport of histidine and threonine (cytosol to extracellular), encoded by SLC7A9 and SLC7A6 and SLC3A1. PMID 14770309, 14770310.
- histidine [cytosol] + Na+ [extracellular] + valine [extracellular] → histidine [extracellular] + Na+ [cytosol] + valine [cytosol]. transport of histidine and valine (cytosol to extracellular), encoded by SLC7A6. PMID 14770309, 14770310.
- histidine [extracellular] + homoserine [cytosol] → histidine [cytosol] + homoserine [extracellular]. transport of histidine and homoserine (cytosol to extracellular), encoded by SLC7A9 and SLC7A6 and SLC3A1. PMID 14770309, 14770310.
- histidine [cytosol] + Na+ [extracellular] + threonine [extracellular] → histidine [extracellular] + Na+ [cytosol] + threonine [cytosol]. transport of histidine and threonine (cytosol to extracellular), encoded by SLC7A6. PMID 14770309, 14770310.
- histidine [extracellular] + isoleucine [cytosol] → histidine [cytosol] + isoleucine [extracellular]. transport of histidine and isoleucine (cytosol to extracellular), encoded by SLC7A9 and SLC7A6 and SLC3A1. PMID 14770309, 14770310.
- histidine [cytosol] + homoserine [extracellular] + Na+ [extracellular] → histidine [extracellular] + homoserine [cytosol] + Na+ [cytosol]. transport of histidine and homoserine (cytosol to extracellular), encoded by SLC7A6. PMID 14770309, 14770310.
- H+ [cytosol] + histidine [extracellular] + Na+ [extracellular] → H+ [extracellular] + histidine [cytosol] + Na+ [cytosol]. transport of histidine (cytosol to extracellular), encoded by SLC38A5 or SLC38A2. PMID 12845534.
- histidine [cytosol] + isoleucine [extracellular] + Na+ [extracellular] → histidine [extracellular] + isoleucine [cytosol] + Na+ [cytosol]. transport of histidine and isoleucine (cytosol to extracellular), encoded by SLC7A6. PMID 14770309, 14770310.
- arginine [cytosol] + histidine [extracellular] + Na+ [extracellular] → arginine [extracellular] + histidine [cytosol] + Na+ [cytosol]. Transport of L-Histidine by Y+Lat1 Or Y+Lat2 Transporters, encoded by (SLC7A6 and SLC3A2) or (SLC7A7 and SLC3A2). PMID 11546643, 18195088.
- arginine [extracellular] + chloride [extracellular] + 2 Na+ [extracellular] → arginine [cytosol] + chloride [cytosol] + 2 Na+ [cytosol]. transport of arginine and chloride (cytosol to extracellular), encoded by SLC6A14.
- arginine [cytosol] + H+ [inner mitochondria] → arginine [mitochondria] + H+ [mitochondria]. transport of arginine (cytosol to mitochondria), encoded by SLC25A15 or SLC25A2. PMID 14598172, 18406340.
- alanine [extracellular] + arginine [cytosol] + H+ [extracellular] → alanine [cytosol] + arginine [extracellular] + H+ [cytosol]. Transport of Alanine by Y+Lat1 Or Y+Lat2 with Symporter of H, encoded by (SLC7A6 and SLC3A2) or (SLC7A7 and SLC3A2). PMID 11546643, 18195088.
- arginine [extracellular] + chloride [extracellular] + Na+ [extracellular] → arginine [cytosol] + chloride [cytosol] + Na+ [cytosol]. Arginine Transport by B0At3, encoded by CLTRN and SLC6A18.
- arginine [cytosol] + glutamine [extracellular] + H+ [extracellular] → arginine [extracellular] + glutamine [cytosol] + H+ [cytosol]. Transport of Glutamine by Y+Lat1 Or Y+Lat2 with Symporter of H, encoded by (SLC7A6 and SLC3A2) or (SLC7A7 and SLC3A2). PMID 11546643, 18195088.
- arginine [extracellular] + putrescine [cytosol] → arginine [cytosol] + putrescine [extracellular]. Putrescine Export via Putrescine/Arginine Antiporter (EC 7.6.2.2), encoded by SLC7A7 and SLC3A2.
- arginine [cytosol] + H+ [extracellular] + histidine [extracellular] → arginine [extracellular] + H+ [cytosol] + histidine [cytosol]. Transport of Histidine by Y+Lat1 Or Y+Lat2 with Symporter of H, encoded by (SLC7A6 and SLC3A2) or (SLC7A7 and SLC3A2). PMID 11546643, 18195088.
- arginine [extracellular] + N1-acetylspermidine [cytosol] → arginine [cytosol] + N1-acetylspermidine [extracellular]. Transport by Y+Lat-2 into Extracellular Space, encoded by SLC7A6 and SLC3A2. PMID 18660501.
- arginine [cytosol] + H+ [extracellular] + leucine [extracellular] → arginine [extracellular] + H+ [cytosol] + leucine [cytosol]. Transport of Leucine by Y+Lat1 Or Y+Lat2 with Symporter of H, encoded by (SLC7A6 and SLC3A2) or (SLC7A7 and SLC3A2). PMID 11546643, 18195088.
- leucine [cytosol] ⇌ leucine [mitochondria]. Transport of L-Leucine, Mitochondrial (EC 1.1.1.28), no gene assigned. PMID 11004451.
- leucine [cytosol] ⇌ leucine [extracellular]. transport of leucine (cytosol to extracellular), encoded by (SLC7A8 and SLC3A2) or SLC7A5 or SLC36A1 or SLC43A1 or SLC7A7 or SLC43A2. PMID 12930836, 16288981, 911815, 10049700, 10574970, 11389679, 11557028, 11564694, 12824232, 14574404.
- leucine [extracellular] + Na+ [extracellular] → leucine [cytosol] + Na+ [cytosol]. transport of leucine (cytosol to extracellular), encoded by SLC6A15 or SLC38A1 or SLC38A2 or SLC38A4 or SLC3A2 or SLC6A19. PMID 12930836, 17322374.
- H+ [inner mitochondria] + leucine [cytosol] → H+ [mitochondria] + leucine [mitochondria]. transport of leucine (cytosol to mitochondria), no gene assigned.
- leucine [cytosol] + serine [extracellular] ⇌ leucine [extracellular] + serine [cytosol]. transport of leucine and serine (cytosol to extracellular), encoded by SLC7A5. PMID 14770309, 14770310.
- leucine [cytosol] + methionine [extracellular] ⇌ leucine [extracellular] + methionine [cytosol]. transport of leucine and methionine (cytosol to extracellular), encoded by SLC7A5 and SLC3A2. PMID 14770309, 14770310.
- leucine [cytosol] + tryptophan [extracellular] ⇌ leucine [extracellular] + tryptophan [cytosol]. transport of leucine and tryptophan (cytosol to extracellular), encoded by SLC7A5. PMID 14770309, 14770310.
- leucine [cytosol] + phenylalanine [extracellular] ⇌ leucine [extracellular] + phenylalanine [cytosol]. transport of leucine and phenylalanine (cytosol to extracellular), encoded by SLC7A5. PMID 14770309, 14770310.
- leucine [cytosol] + tyrosine [extracellular] ⇌ leucine [extracellular] + tyrosine [cytosol]. transport of leucine and tyrosine (cytosol to extracellular), encoded by SLC7A5. PMID 14770309, 14770310.
- leucine [cytosol] + proline [extracellular] ⇌ leucine [extracellular] + proline [cytosol]. transport of leucine and proline (cytosol to extracellular), encoded by SLC7A5. PMID 14770309, 14770310.
- leucine [cytosol] + valine [extracellular] ⇌ leucine [extracellular] + valine [cytosol]. transport of leucine and valine (cytosol to extracellular), encoded by SLC7A5. PMID 14770309, 14770310.
- leucine [cytosol] + threonine [extracellular] ⇌ leucine [extracellular] + threonine [cytosol]. transport of leucine and threonine (cytosol to extracellular), encoded by SLC7A5. PMID 14770309, 14770310.
- homoserine [cytosol] + leucine [extracellular] ⇌ homoserine [extracellular] + leucine [cytosol]. transport of homoserine and leucine (cytosol to extracellular), encoded by SLC7A5. PMID 14770309, 14770310.
- homoserine [cytosol] ⇌ homoserine [extracellular]. transport of homoserine (cytosol to extracellular), encoded by SLC43A1. PMID 12930836, 16288981, 911815, 10049700, 10574970, 11389679, 11557028, 11564694, 12824232, 14574404.
- homoserine [cytosol] + serine [extracellular] ⇌ homoserine [extracellular] + serine [cytosol]. transport of homoserine and serine (cytosol to extracellular), encoded by SLC7A5. PMID 14770309, 14770310.
- homoserine [cytosol] + methionine [extracellular] ⇌ homoserine [extracellular] + methionine [cytosol]. transport of homoserine and methionine (cytosol to extracellular), encoded by SLC7A5. PMID 14770309, 14770310.
- homoserine [cytosol] + tryptophan [extracellular] ⇌ homoserine [extracellular] + tryptophan [cytosol]. transport of homoserine and tryptophan (cytosol to extracellular), encoded by SLC7A5. PMID 14770309, 14770310.
- homoserine [cytosol] + phenylalanine [extracellular] ⇌ homoserine [extracellular] + phenylalanine [cytosol]. transport of homoserine and phenylalanine (cytosol to extracellular), encoded by SLC7A5. PMID 14770309, 14770310.
- homoserine [cytosol] + tyrosine [extracellular] ⇌ homoserine [extracellular] + tyrosine [cytosol]. transport of homoserine and tyrosine (cytosol to extracellular), encoded by SLC7A5. PMID 14770309, 14770310.
- homoserine [cytosol] + proline [extracellular] ⇌ homoserine [extracellular] + proline [cytosol]. transport of homoserine and proline (cytosol to extracellular), no gene assigned. PMID 14770309, 14770310.
- homoserine [cytosol] + valine [extracellular] ⇌ homoserine [extracellular] + valine [cytosol]. transport of homoserine and valine (cytosol to extracellular), encoded by SLC7A5. PMID 14770309, 14770310.
- homoserine [cytosol] + threonine [extracellular] ⇌ homoserine [extracellular] + threonine [cytosol]. transport of homoserine and threonine (cytosol to extracellular), no gene assigned. PMID 14770309, 14770310.
- homoserine [cytosol] + isoleucine [extracellular] ⇌ homoserine [extracellular] + isoleucine [cytosol]. transport of homoserine and isoleucine (cytosol to extracellular), encoded by SLC7A5. PMID 14770309, 14770310.
- homoserine [extracellular] + Na+ [extracellular] + serine [cytosol] → homoserine [cytosol] + Na+ [cytosol] + serine [extracellular]. transport of homoserine and serine (cytosol to extracellular), no gene assigned. PMID 14770309, 14770310.
- homoserine [cytosol] + Na+ [extracellular] + serine [extracellular] → homoserine [extracellular] + Na+ [cytosol] + serine [cytosol]. transport of homoserine and serine (cytosol to extracellular), encoded by SLC7A5. PMID 14770309, 14770310.
- homoserine [extracellular] + Na+ [extracellular] + proline [cytosol] → homoserine [cytosol] + Na+ [cytosol] + proline [extracellular]. transport of homoserine and proline (cytosol to extracellular), no gene assigned. PMID 14770309, 14770310.
- homoserine [cytosol] + methionine [extracellular] + Na+ [extracellular] → homoserine [extracellular] + methionine [cytosol] + Na+ [cytosol]. transport of homoserine and methionine (cytosol to extracellular), encoded by SLC7A5. PMID 14770309, 14770310.
- homoserine [extracellular] + Na+ [extracellular] + threonine [cytosol] → homoserine [cytosol] + Na+ [cytosol] + threonine [extracellular]. transport of homoserine and threonine (cytosol to extracellular), no gene assigned. PMID 14770309, 14770310.
- homoserine [cytosol] + Na+ [extracellular] + tryptophan [extracellular] → homoserine [extracellular] + Na+ [cytosol] + tryptophan [cytosol]. transport of homoserine and tryptophan (cytosol to extracellular), encoded by SLC7A5. PMID 14770309, 14770310.
- homoserine [extracellular] + lysine [cytosol] + Na+ [extracellular] → homoserine [cytosol] + lysine [extracellular] + Na+ [cytosol]. transport of homoserine and lysine (cytosol to extracellular), encoded by SLC7A6. PMID 14770309, 14770310.
- homoserine [cytosol] + Na+ [extracellular] + phenylalanine [extracellular] → homoserine [extracellular] + Na+ [cytosol] + phenylalanine [cytosol]. transport of homoserine and phenylalanine (cytosol to extracellular), no gene assigned. PMID 14770309, 14770310.
- homoserine [extracellular] + Na+ [extracellular] + ornithine [cytosol] → homoserine [cytosol] + Na+ [cytosol] + ornithine [extracellular]. transport of homoserine and ornithine (cytosol to extracellular), encoded by SLC7A6. PMID 14770309, 14770310.
- homoserine [cytosol] + Na+ [extracellular] + tyrosine [extracellular] → homoserine [extracellular] + Na+ [cytosol] + tyrosine [cytosol]. transport of homoserine and tyrosine (cytosol to extracellular), no gene assigned. PMID 14770309, 14770310.
- tyrosine [cytosol] → tyrosine [mitochondria]. Vesicular Transport, no gene assigned. PMID 10049700, 10574970, 11389679, 11557028, 11564694, 12824232, 12930836, 14574404, 16288981, 911815.
- tyrosine [cytosol] ⇌ tyrosine [extracellular]. transport of tyrosine (cytosol to extracellular), encoded by (SLC7A8 and SLC3A2) or SLC7A5 or SLC16A10 or SLC36A1 or SLC43A1 or SLC7A7. PMID 12930836, 16288981, 911815, 10049700, 10574970, 11389679, 11557028, 11564694, 12824232, 14574404.
- Na+ [extracellular] + tyrosine [extracellular] → Na+ [cytosol] + tyrosine [cytosol]. transport of tyrosine (cytosol to extracellular), encoded by SLC6A19.
- H+ [inner mitochondria] + tyrosine [cytosol] → H+ [mitochondria] + tyrosine [mitochondria]. transport of tyrosine (cytosol to mitochondria), no gene assigned. PMID 12930836, 16288981, 911815, 10049700, 10574970, 11389679, 11557028, 11564694, 12824232, 14574404.
- serine [cytosol] + tyrosine [extracellular] ⇌ serine [extracellular] + tyrosine [cytosol]. transport of serine and tyrosine (cytosol to extracellular), encoded by SLC7A5. PMID 14770309, 14770310.
- serine [extracellular] → serine [cytosol]. transport of serine (cytosol to extracellular), encoded by (SLC7A8 and SLC3A2) or SLC7A5 or SLC36A1 or SLC7A10 or SLC43A1 or SLC7A7. PMID 12930836, 16288981, 911815, 10049700, 10574970, 11389679, 11557028, 11564694, 12824232, 14574404.
- serine [cytosol] ⇌ serine [peroxisome]. transport of serine (cytosol to peroxisome), encoded by PXMP2. PMID 19352492. PXMP2 forms a non-selective pore in the peroxisomal membrane; Pxmp2-/- mice keep part of this permeability (PMID:19352492)
- serine [cytosol] → serine [mitochondria]. transport of serine (cytosol to mitochondria), encoded by SFXN1 or SFXN3. PMID 30442778.
- methionine [cytosol] + serine [extracellular] ⇌ methionine [extracellular] + serine [cytosol]. transport of methionine and serine (cytosol to extracellular), encoded by SLC7A5. PMID 14770309, 14770310.
- methionine [extracellular] + Na+ [extracellular] → methionine [cytosol] + Na+ [cytosol]. transport of methionine (cytosol to extracellular), encoded by SLC6A15 or SLC38A1 or SLC38A2 or SLC38A4 or SLC6A19 or SLC22A5. PMID 12845534.
- methionine [cytosol] → methionine [extracellular]. transport of methionine (cytosol to extracellular), encoded by (SLC7A8 and SLC3A2) or SLC7A5 or SLC36A1 or SLC43A1 or SLC43A2. PMID 12930836, 16288981, 911815, 10049700, 10574970, 11389679, 11557028, 11564694, 12824232, 14574404.
- methionine [cytosol] + tryptophan [extracellular] ⇌ methionine [extracellular] + tryptophan [cytosol]. transport of methionine and tryptophan (cytosol to extracellular), encoded by SLC7A5. PMID 14770309, 14770310.
- methionine [cytosol] + phenylalanine [extracellular] ⇌ methionine [extracellular] + phenylalanine [cytosol]. transport of methionine and phenylalanine (cytosol to extracellular), encoded by SLC7A5. PMID 14770309, 14770310.
- methionine [cytosol] + tyrosine [extracellular] ⇌ methionine [extracellular] + tyrosine [cytosol]. transport of methionine and tyrosine (cytosol to extracellular), encoded by SLC7A5. PMID 14770309, 14770310.
- methionine [cytosol] + proline [extracellular] ⇌ methionine [extracellular] + proline [cytosol]. transport of methionine and proline (cytosol to extracellular), encoded by SLC7A5. PMID 14770309, 14770310.
- methionine [cytosol] + valine [extracellular] ⇌ methionine [extracellular] + valine [cytosol]. transport of methionine and valine (cytosol to extracellular), encoded by SLC7A5. PMID 14770309, 14770310.
- methionine [cytosol] + threonine [extracellular] ⇌ methionine [extracellular] + threonine [cytosol]. transport of methionine and threonine (cytosol to extracellular), encoded by SLC7A5. PMID 14770309, 14770310.
- isoleucine [cytosol] + methionine [extracellular] ⇌ isoleucine [extracellular] + methionine [cytosol]. transport of isoleucine and methionine (cytosol to extracellular), encoded by SLC7A5. PMID 14770309, 14770310.
- isoleucine [cytosol] ⇌ isoleucine [extracellular]. transport of isoleucine (cytosol to extracellular), encoded by (SLC7A8 and SLC3A2) or SLC7A5 or SLC36A1 or SLC43A1 or SLC7A7 or SLC43A2. PMID 12930836, 16288981, 911815, 10049700, 10574970, 11389679, 11557028, 11564694, 12824232, 14574404.
- isoleucine [extracellular] + Na+ [extracellular] → isoleucine [cytosol] + Na+ [cytosol]. transport of isoleucine (cytosol to extracellular), encoded by SLC6A15 or SLC6A19. PMID 12930836, 17322374.
- isoleucine [cytosol] ⇌ isoleucine [mitochondria]. Transport of Isoleucine, Mitochondrial (EC 1.1.1.42), no gene assigned. PMID 11004451.
- H+ [inner mitochondria] + isoleucine [cytosol] → H+ [mitochondria] + isoleucine [mitochondria]. transport of isoleucine (cytosol to mitochondria), no gene assigned.
- isoleucine [cytosol] + serine [extracellular] ⇌ isoleucine [extracellular] + serine [cytosol]. transport of isoleucine and serine (cytosol to extracellular), encoded by SLC7A5. PMID 14770309, 14770310.
- isoleucine [cytosol] + tryptophan [extracellular] ⇌ isoleucine [extracellular] + tryptophan [cytosol]. transport of isoleucine and tryptophan (cytosol to extracellular), encoded by SLC7A5. PMID 14770309, 14770310.
- isoleucine [cytosol] + phenylalanine [extracellular] ⇌ isoleucine [extracellular] + phenylalanine [cytosol]. transport of isoleucine and phenylalanine (cytosol to extracellular), encoded by SLC7A5. PMID 14770309, 14770310.
- isoleucine [cytosol] + tyrosine [extracellular] ⇌ isoleucine [extracellular] + tyrosine [cytosol]. transport of isoleucine and tyrosine (cytosol to extracellular), encoded by SLC7A5. PMID 14770309, 14770310.
- isoleucine [cytosol] + leucine [extracellular] ⇌ isoleucine [extracellular] + leucine [cytosol]. transport of isoleucine and leucine (cytosol to extracellular), encoded by SLC7A5. PMID 14770309, 14770310.
- isoleucine [cytosol] + proline [extracellular] ⇌ isoleucine [extracellular] + proline [cytosol]. transport of isoleucine and proline (cytosol to extracellular), encoded by SLC7A5. PMID 14770309, 14770310.
- isoleucine [cytosol] + valine [extracellular] ⇌ isoleucine [extracellular] + valine [cytosol]. transport of isoleucine and valine (cytosol to extracellular), encoded by SLC7A5. PMID 14770309, 14770310.
- isoleucine [cytosol] + threonine [extracellular] ⇌ isoleucine [extracellular] + threonine [cytosol]. transport of isoleucine and threonine (cytosol to extracellular), encoded by SLC7A5. PMID 14770309, 14770310.
- isoleucine [extracellular] + Na+ [extracellular] + serine [cytosol] → isoleucine [cytosol] + Na+ [cytosol] + serine [extracellular]. transport of isoleucine and serine (cytosol to extracellular), no gene assigned. PMID 14770309, 14770310.
- isoleucine [cytosol] + Na+ [extracellular] + serine [extracellular] → isoleucine [extracellular] + Na+ [cytosol] + serine [cytosol]. transport of isoleucine and serine (cytosol to extracellular), encoded by SLC7A6 or SLC7A5. PMID 14770309, 14770310.
- isoleucine [extracellular] + Na+ [extracellular] + tryptophan [cytosol] → isoleucine [cytosol] + Na+ [cytosol] + tryptophan [extracellular]. transport of isoleucine and tryptophan (cytosol to extracellular), encoded by SLC7A6. PMID 14770309, 14770310.
- isoleucine [cytosol] + methionine [extracellular] + Na+ [extracellular] → isoleucine [extracellular] + methionine [cytosol] + Na+ [cytosol]. transport of isoleucine and methionine (cytosol to extracellular), encoded by SLC7A6 or SLC7A5. PMID 14770309, 14770310.
- isoleucine [extracellular] + Na+ [extracellular] + tyrosine [cytosol] → isoleucine [cytosol] + Na+ [cytosol] + tyrosine [extracellular]. transport of isoleucine and tyrosine (cytosol to extracellular), encoded by SLC7A6. PMID 14770309, 14770310.
- isoleucine [cytosol] + Na+ [extracellular] + tryptophan [extracellular] → isoleucine [extracellular] + Na+ [cytosol] + tryptophan [cytosol]. transport of isoleucine and tryptophan (cytosol to extracellular), encoded by SLC7A6 or SLC7A5. PMID 14770309, 14770310.
- isoleucine [extracellular] + Na+ [extracellular] + proline [cytosol] → isoleucine [cytosol] + Na+ [cytosol] + proline [extracellular]. transport of isoleucine and proline (cytosol to extracellular), no gene assigned. PMID 14770309, 14770310.
- isoleucine [cytosol] + Na+ [extracellular] + phenylalanine [extracellular] → isoleucine [extracellular] + Na+ [cytosol] + phenylalanine [cytosol]. transport of isoleucine and phenylalanine (cytosol to extracellular), encoded by SLC7A6. PMID 14770309, 14770310.
- isoleucine [extracellular] + Na+ [extracellular] + valine [cytosol] → isoleucine [cytosol] + Na+ [cytosol] + valine [extracellular]. transport of isoleucine and valine (cytosol to extracellular), no gene assigned. PMID 14770309, 14770310.
- isoleucine [cytosol] + Na+ [extracellular] + tyrosine [extracellular] → isoleucine [extracellular] + Na+ [cytosol] + tyrosine [cytosol]. transport of isoleucine and tyrosine (cytosol to extracellular), encoded by SLC7A6. PMID 14770309, 14770310.
- isoleucine [extracellular] + Na+ [extracellular] + threonine [cytosol] → isoleucine [cytosol] + Na+ [cytosol] + threonine [extracellular]. transport of isoleucine and threonine (cytosol to extracellular), no gene assigned. PMID 14770309, 14770310.

Subsystem: Transport reactions